Biosynthesis of cofactors - Providencia stuartii MRSN 2154 (part 1 of 2)
KEGG pathway psi01240
Organism: Providencia stuartii MRSN 2154 (Prokaryotes > Bacteria > Enterobacteria > Providencia)
Genes are placed on KEGG's reference pathway by orthology. The organism may not use every step.
Class: Pathway map

## Heme biosynthesis, plants and bacteria, glutamate => heme (module M00121, complete in this genome)
1) L-Glutamate => L-Glutamyl-tRNA(Glu). tRNA(Glu) + L-Glutamate + ATP <=> L-Glutamyl-tRNA(Glu) + Diphosphate + AMP (R05578, EC 6.1.1.17). Catalysed by glutamyl-tRNA synthetase: S70_02780.
2) L-Glutamyl-tRNA(Glu) => (S)-4-Amino-5-oxopentanoate. L-Glutamyl-tRNA(Glu) + NADPH + H+ <=> (S)-4-Amino-5-oxopentanoate + tRNA(Glu) + NADP+ (R04109, EC 1.2.1.70). Catalysed by glutamyl-tRNA reductase: hemA (S70_20065).
3) (S)-4-Amino-5-oxopentanoate => 5-Aminolevulinate. 5-Aminolevulinate <=> (S)-4-Amino-5-oxopentanoate (R02272, EC 5.4.3.8). Catalysed by glutamate-1-semialdehyde 2,1-aminomutase: S70_05065.
4) 5-Aminolevulinate => Porphobilinogen. 2 5-Aminolevulinate <=> Porphobilinogen + 2 H2O (R00036, EC 4.2.1.24). Catalysed by porphobilinogen synthase: S70_00440.
5) Porphobilinogen => Hydroxymethylbilane. 4 Porphobilinogen + H2O <=> Hydroxymethylbilane + 4 Ammonia (R00084, EC 2.5.1.61). Catalysed by hydroxymethylbilane synthase: hemC (S70_11730).
6) Hydroxymethylbilane => Uroporphyrinogen III. Hydroxymethylbilane <=> Uroporphyrinogen III + H2O (R03165, EC 4.2.1.75). Catalysed by uroporphyrinogen-III synthase: S70_11725.
7) Uroporphyrinogen III => Coproporphyrinogen III. Uroporphyrinogen III <=> Coproporphyrinogen III + 4 CO2 (R03197, EC 4.1.1.37). Catalysed by uroporphyrinogen decarboxylase: S70_08515.
8) Coproporphyrinogen III => Protoporphyrinogen IX. Coproporphyrinogen III + Oxygen <=> Protoporphyrinogen IX + 2 CO2 + 2 H2O (R03220, EC 1.3.3.3). Catalysed by coproporphyrinogen III oxidase: S70_02905. Alternatively: Coproporphyrinogen III + 2 S-Adenosyl-L-methionine <=> Protoporphyrinogen IX + 2 CO2 + 2 L-Methionine + 2 5'-Deoxyadenosine (R06895, EC 1.3.98.3). Catalysed by oxygen-independent coproporphyrinogen III oxidase: S70_09145.
9) Protoporphyrinogen IX => Protoporphyrin. Protoporphyrinogen IX + 3 Quinone <=> Protoporphyrin + 3 Hydroquinone (R09489, EC 1.3.5.3). Catalysed by menaquinone-dependent protoporphyrinogen oxidase: S70_07675.
10) Protoporphyrin => Heme. Protoporphyrin + Fe2+ <=> Heme + 2 H+ (R00310, EC 4.98.1.1). Catalysed by protoporphyrin/coproporphyrin ferrochelatase: S70_04920.

## Pimeloyl-ACP biosynthesis, BioC-BioH pathway, malonyl-ACP => pimeloyl-ACP (module M00572, complete in this genome)
1) Malonyl-[acyl-carrier protein] => Malonyl-[acp] methyl ester. S-Adenosyl-L-methionine + Malonyl-[acyl-carrier protein] <=> S-Adenosyl-L-homocysteine + Malonyl-[acp] methyl ester (R09543, EC 2.1.1.197). Catalysed by malonyl-CoA O-methyltransferase: S70_15935.
2) Malonyl-[acp] methyl ester => 3-Ketoglutaryl-[acp] methyl ester. Malonyl-[acp] methyl ester + Malonyl-[acyl-carrier protein] <=> 3-Ketoglutaryl-[acp] methyl ester + CO2 + Acyl-carrier protein (R10115, EC 2.3.1.179, 2.3.1.41). Catalysed by 3-oxoacyl-[acyl-carrier-protein] synthase I: S70_02595; 3-oxoacyl-[acyl-carrier-protein] synthase II: S70_01650.
3) 3-Ketoglutaryl-[acp] methyl ester => 3-Hydroxyglutaryl-[acp] methyl ester. 3-Ketoglutaryl-[acp] methyl ester + NADPH + H+ <=> 3-Hydroxyglutaryl-[acp] methyl ester + NADP+ (R10116, EC 1.1.1.100). Catalysed by 3-oxoacyl-[acyl-carrier protein] reductase: S70_01515, fabG (S70_01660), S70_08850, S70_09965, S70_10115.
4) 3-Hydroxyglutaryl-[acp] methyl ester => Enoylglutaryl-[acp] methyl ester. 3-Hydroxyglutaryl-[acp] methyl ester <=> Enoylglutaryl-[acp] methyl ester + H2O (R10117, EC 4.2.1.59). Catalysed by 3-hydroxyacyl-[acyl-carrier-protein] dehydratase: fabZ (S70_15070).
5) Enoylglutaryl-[acp] methyl ester => Glutaryl-[acp] methyl ester. Enoylglutaryl-[acp] methyl ester + NADPH + H+ <=> Glutaryl-[acp] methyl ester + NADP+ (R10118, EC 1.3.1.10). Catalysed by enoyl-[acyl-carrier protein] reductase I: S70_19655.
6) Glutaryl-[acp] methyl ester => 3-Ketopimeloyl-[acp] methyl ester. Glutaryl-[acp] methyl ester + Malonyl-[acyl-carrier protein] <=> 3-Ketopimeloyl-[acp] methyl ester + CO2 + Acyl-carrier protein (R10119, EC 2.3.1.179, 2.3.1.41). Catalysed by 3-oxoacyl-[acyl-carrier-protein] synthase I: S70_02595; 3-oxoacyl-[acyl-carrier-protein] synthase II: S70_01650.
7) 3-Ketopimeloyl-[acp] methyl ester => 3-Hydroxypimeloyl-[acp] methyl ester. 3-Ketopimeloyl-[acp] methyl ester + NADPH + H+ <=> 3-Hydroxypimeloyl-[acp] methyl ester + NADP+ (R10120, EC 1.1.1.100). Catalysed by 3-oxoacyl-[acyl-carrier protein] reductase: S70_01515, fabG, S70_08850, S70_09965, S70_10115.
8) 3-Hydroxypimeloyl-[acp] methyl ester => Enoylpimeloyl-[acp] methyl ester. 3-Hydroxypimeloyl-[acp] methyl ester <=> Enoylpimeloyl-[acp] methyl ester + H2O (R10121, EC 4.2.1.59). Catalysed by 3-hydroxyacyl-[acyl-carrier-protein] dehydratase: fabZ.
9) Enoylpimeloyl-[acp] methyl ester => Pimeloyl-[acyl-carrier protein] methyl ester. Enoylpimeloyl-[acp] methyl ester + NADPH + H+ <=> Pimeloyl-[acyl-carrier protein] methyl ester + NADP+ (R10122, EC 1.3.1.10). Catalysed by enoyl-[acyl-carrier protein] reductase I: S70_19655.
10) Pimeloyl-[acyl-carrier protein] methyl ester => Pimeloyl-[acyl-carrier protein]. Pimeloyl-[acyl-carrier protein] methyl ester + H2O <=> Pimeloyl-[acyl-carrier protein] + Methanol (R09725, EC 3.1.1.85). Catalysed by pimeloyl-[acyl-carrier protein] methyl ester esterase: S70_09250.

## Riboflavin biosynthesis, plants and bacteria, GTP => riboflavin/FMN/FAD (module M00125, complete in this genome)
1) GTP => 2,5-Diamino-6-(5-phospho-D-ribosylamino)pyrimidin-4(3H)-one. GTP + 4 H2O <=> Formate + 2,5-Diamino-6-(5-phospho-D-ribosylamino)pyrimidin-4(3H)-one + 2 Orthophosphate (R00425, EC 3.5.4.25). Catalysed by GTP cyclohydrolase II: ribA (S70_00435).
2) 2,5-Diamino-6-(5-phospho-D-ribosylamino)pyrimidin-4(3H)-one => 5-Amino-6-(5'-phosphoribosylamino)uracil. 2,5-Diamino-6-(5-phospho-D-ribosylamino)pyrimidin-4(3H)-one + H2O <=> 5-Amino-6-(5'-phosphoribosylamino)uracil + Ammonia (R03459, EC 3.5.4.26). Catalysed by diaminohydroxyphosphoribosylaminopyrimidine deaminase / 5-amino-6-(5-phosphoribosylamino)uracil reductase: ribD (S70_06885).
3) 5-Amino-6-(5'-phosphoribosylamino)uracil => 5-Amino-6-(5'-phospho-D-ribitylamino)uracil. 5-Amino-6-(5'-phospho-D-ribitylamino)uracil + NADP+ <=> 5-Amino-6-(5'-phosphoribosylamino)uracil + NADPH + H+ (R03458, EC 1.1.1.193). Catalysed by diaminohydroxyphosphoribosylaminopyrimidine deaminase / 5-amino-6-(5-phosphoribosylamino)uracil reductase: ribD.
4) 5-Amino-6-(5'-phospho-D-ribitylamino)uracil => 5-Amino-6-(1-D-ribitylamino)uracil. 5-Amino-6-(5'-phospho-D-ribitylamino)uracil + H2O <=> 5-Amino-6-(1-D-ribitylamino)uracil + Orthophosphate (R07280, EC 3.1.3.104). Catalysed by FMN hydrolase / 5-amino-6-(5-phospho-D-ribitylamino)uracil phosphatase: S70_11765.
5) New starting compound: D-Ribulose 5-phosphate => L-3,4-Dihydroxybutan-2-one 4-phosphate. D-Ribulose 5-phosphate <=> L-3,4-Dihydroxybutan-2-one 4-phosphate + Formate (R07281, EC 4.1.99.12). Catalysed by 3,4-dihydroxy 2-butanone 4-phosphate synthase: S70_14580.
6) 5-Amino-6-(1-D-ribitylamino)uracil + L-3,4-Dihydroxybutan-2-one 4-phosphate => 6,7-Dimethyl-8-(D-ribityl)lumazine. 5-Amino-6-(1-D-ribitylamino)uracil + L-3,4-Dihydroxybutan-2-one 4-phosphate <=> 6,7-Dimethyl-8-(D-ribityl)lumazine + 2 H2O + Orthophosphate (R04457, EC 2.5.1.78). Catalysed by 6,7-dimethyl-8-ribityllumazine synthase: ribH (S70_06880).
7) 6,7-Dimethyl-8-(D-ribityl)lumazine => Riboflavin. 2 6,7-Dimethyl-8-(D-ribityl)lumazine <=> Riboflavin + 5-Amino-6-(1-D-ribitylamino)uracil (R00066, EC 2.5.1.9). Catalysed by riboflavin synthase: S70_19550.
8) Riboflavin => FMN. ATP + Riboflavin <=> ADP + FMN (R00549, EC 2.7.1.26). Catalysed by riboflavin kinase / FMN adenylyltransferase: S70_07210.
9) FMN => FAD. ATP + FMN <=> Diphosphate + FAD (R00161, EC 2.7.7.2). Catalysed by riboflavin kinase / FMN adenylyltransferase: S70_07210.

## Menaquinone biosynthesis, chorismate (+ polyprenyl-PP) => menaquinol (module M00116, complete in this genome)
1) Chorismate <=> Isochorismate (R01717, EC 5.4.4.2). Catalysed by menaquinone-specific isochorismate synthase: S70_02325.
2) Isochorismate => 2-Succinyl-5-enolpyruvyl-6-hydroxy-3-cyclohexene-1-carboxylate. Isochorismate + 2-Oxoglutarate <=> 2-Succinyl-5-enolpyruvyl-6-hydroxy-3-cyclohexene-1-carboxylate + CO2 (R08165, EC 2.2.1.9). Catalysed by 2-succinyl-5-enolpyruvyl-6-hydroxy-3-cyclohexene-1-carboxylate synthase: S70_02320.
3) 2-Succinyl-5-enolpyruvyl-6-hydroxy-3-cyclohexene-1-carboxylate => (1R,6R)-6-Hydroxy-2-succinylcyclohexa-2,4-diene-1-carboxylate. 2-Succinyl-5-enolpyruvyl-6-hydroxy-3-cyclohexene-1-carboxylate <=> (1R,6R)-6-Hydroxy-2-succinylcyclohexa-2,4-diene-1-carboxylate + Pyruvate (R08166, EC 4.2.99.20). Catalysed by 2-succinyl-6-hydroxy-2,4-cyclohexadiene-1-carboxylate synthase: S70_02315.
4) (1R,6R)-6-Hydroxy-2-succinylcyclohexa-2,4-diene-1-carboxylate => 2-Succinylbenzoate. 2-Succinylbenzoate + H2O <=> (1R,6R)-6-Hydroxy-2-succinylcyclohexa-2,4-diene-1-carboxylate (R04031, EC 4.2.1.113). Catalysed by o-succinylbenzoate synthase: S70_02305.
5) 2-Succinylbenzoate => 2-Succinylbenzoyl-CoA. ATP + 2-Succinylbenzoate + CoA <=> AMP + Diphosphate + 2-Succinylbenzoyl-CoA (R04030, EC 6.2.1.26). Catalysed by o-succinylbenzoate---CoA ligase: S70_02300.
6) 2-Succinylbenzoyl-CoA => 1,4-Dihydroxy-2-naphthoyl-CoA. 2-Succinylbenzoyl-CoA <=> 1,4-Dihydroxy-2-naphthoyl-CoA + H2O (R07263, EC 4.1.3.36). Catalysed by naphthoate synthase: S70_02310.
7) 1,4-Dihydroxy-2-naphthoyl-CoA => 1,4-Dihydroxy-2-naphthoate. 1,4-Dihydroxy-2-naphthoyl-CoA + H2O <=> 1,4-Dihydroxy-2-naphthoate + CoA (R07262, EC 3.1.2.28). Catalysed by 1,4-dihydroxy-2-naphthoyl-CoA hydrolase: S70_19485.
8) 1,4-Dihydroxy-2-naphthoate + all-trans-Polyprenyl diphosphate => Demethylmenaquinol. all-trans-Polyprenyl diphosphate + 1,4-Dihydroxy-2-naphthoate <=> Demethylmenaquinol + Diphosphate + CO2 (R10757, EC 2.5.1.74). Catalysed by 1,4-dihydroxy-2-naphthoate polyprenyltransferase: S70_11100.
9) Demethylmenaquinol => Menaquinol. Demethylmenaquinol + S-Adenosyl-L-methionine <=> Menaquinol + S-Adenosyl-L-homocysteine (R09736, EC 2.1.1.163). Catalysed by demethylmenaquinone methyltransferase / 2-methoxy-6-polyprenyl-1,4-benzoquinol methylase: S70_07750.

## Ubiquinone biosynthesis, prokaryotes, chorismate (+ polyprenyl-PP) => ubiquinol (module M00117, complete in this genome)
1) Chorismate <=> 4-Hydroxybenzoate. 4-Hydroxybenzoate + Pyruvate <=> Chorismate (R01302, EC 4.1.3.40). Catalysed by chorismate lyase: ubiC (S70_08395).
2) 4-Hydroxybenzoate + all-trans-Polyprenyl diphosphate => 4-Hydroxy-3-polyprenylbenzoate. all-trans-Polyprenyl diphosphate + 4-Hydroxybenzoate <=> 4-Hydroxy-3-polyprenylbenzoate + Diphosphate (R05000, EC 2.5.1.39). Catalysed by 4-hydroxybenzoate polyprenyltransferase: ubiA (S70_08390).
3) 4-Hydroxy-3-polyprenylbenzoate => 2-Polyprenylphenol. 2-Polyprenylphenol + CO2 <=> 4-Hydroxy-3-polyprenylbenzoate (R04985, EC 4.1.1.98). Catalysed by 4-hydroxy-3-polyprenylbenzoate decarboxylase: S70_07710; flavin prenyltransferase: S70_02495.
4) 2-Polyprenylphenol => 2-Polyprenyl-6-hydroxyphenol. 2-Polyprenylphenol + NADPH + H+ + Oxygen <=> 2-Polyprenyl-6-hydroxyphenol + NADP+ + H2O (R08768, EC 1.14.13.240). Catalysed by 2-polyprenylphenol 6-hydroxylase: S70_03605.
5) 2-Polyprenyl-6-hydroxyphenol => 2-Polyprenyl-6-methoxyphenol. 2-Polyprenyl-6-hydroxyphenol + S-Adenosyl-L-methionine <=> 2-Polyprenyl-6-methoxyphenol + S-Adenosyl-L-homocysteine (R08769, EC 2.1.1.222). Catalysed by 2-polyprenyl-6-hydroxyphenyl methylase / 3-demethylubiquinone-9 3-methyltransferase: S70_02260.
6) 2-Polyprenyl-6-methoxyphenol => 2-Methoxy-6-all-trans-polyprenyl-1,4-benzoquinol. 2-Polyprenyl-6-methoxyphenol + Oxygen <=> 2-Methoxy-6-all-trans-polyprenyl-1,4-benzoquinol + H2O (R12658, EC 1.14.13.-). Catalysed by 2-octaprenyl-6-methoxyphenol hydroxylase: S70_03610.
7) 2-Methoxy-6-all-trans-polyprenyl-1,4-benzoquinol => 5-Methoxy-2-methyl-3-(all-trans-polyprenyl)benzene-1,4-diol. S-Adenosyl-L-methionine + 2-Methoxy-6-all-trans-polyprenyl-1,4-benzoquinol <=> S-Adenosyl-L-homocysteine + 5-Methoxy-2-methyl-3-(all-trans-polyprenyl)benzene-1,4-diol (R09737, EC 2.1.1.201). Catalysed by demethylmenaquinone methyltransferase / 2-methoxy-6-polyprenyl-1,4-benzoquinol methylase: S70_07750.
8) 5-Methoxy-2-methyl-3-(all-trans-polyprenyl)benzene-1,4-diol => 3-Demethylubiquinol. 5-Methoxy-2-methyl-3-(all-trans-polyprenyl)benzene-1,4-diol + Reduced acceptor + Oxygen <=> 3-Demethylubiquinol + Acceptor + H2O (R12067, EC 1.14.99.60). Catalysed by 3-demethoxyubiquinol 3-hydroxylase: ubiF (S70_15475).
9) 3-Demethylubiquinol => Ubiquinol. S-Adenosyl-L-methionine + 3-Demethylubiquinol <=> S-Adenosyl-L-homocysteine + Ubiquinol (R12657, EC 2.1.1.64). Catalysed by 2-polyprenyl-6-hydroxyphenyl methylase / 3-demethylubiquinone-9 3-methyltransferase: S70_02260.

## Tetrahydrofolate biosynthesis, GTP => THF (module M00126, complete in this genome)
1) GTP => Formamidopyrimidine nucleoside triphosphate. GTP + H2O <=> Formamidopyrimidine nucleoside triphosphate (R00428, EC 3.5.4.16). Catalysed by GTP cyclohydrolase IA: folE (S70_16140).
2) Formamidopyrimidine nucleoside triphosphate => 2,5-Diaminopyrimidine nucleoside triphosphate. Formamidopyrimidine nucleoside triphosphate + H2O <=> 2,5-Diaminopyrimidine nucleoside triphosphate + Formate (R05046, EC 3.5.4.16). Catalysed by GTP cyclohydrolase IA: folE.
3) 2,5-Diaminopyrimidine nucleoside triphosphate <=> 2,5-Diamino-6-(5'-triphosphoryl-3',4'-trihydroxy-2'-oxopentyl)-amino-4-oxopyrimidine (R05048, EC 3.5.4.16). Catalysed by GTP cyclohydrolase IA: folE.
4) 2,5-Diamino-6-(5'-triphosphoryl-3',4'-trihydroxy-2'-oxopentyl)-amino-4-oxopyrimidine => 7,8-Dihydroneopterin 3'-triphosphate. 7,8-Dihydroneopterin 3'-triphosphate + H2O <=> 2,5-Diamino-6-(5'-triphosphoryl-3',4'-trihydroxy-2'-oxopentyl)-amino-4-oxopyrimidine (R04639, EC 3.5.4.16). Catalysed by GTP cyclohydrolase IA: folE.
5) 7,8-Dihydroneopterin 3'-triphosphate => Dihydroneopterin phosphate. 7,8-Dihydroneopterin 3'-triphosphate + H2O <=> Dihydroneopterin phosphate + Diphosphate (R04638, EC 3.6.1.67). Catalysed by dihydroneopterin triphosphate diphosphatase: nudB (S70_20240).
6) Dihydroneopterin phosphate => 7,8-Dihydroneopterin. Reaction R04621. No gene is listed for this step.
- Alternative to steps 5-6: 7,8-Dihydroneopterin 3'-triphosphate => 7,8-Dihydroneopterin. 7,8-Dihydroneopterin 3'-triphosphate + 3 H2O <=> 7,8-Dihydroneopterin + 3 Orthophosphate (R04620, EC 3.1.3.1). Catalysed by alkaline phosphatase: S70_07520.
7) 7,8-Dihydroneopterin => 6-(Hydroxymethyl)-7,8-dihydropterin. 7,8-Dihydroneopterin <=> Glycolaldehyde + 6-(Hydroxymethyl)-7,8-dihydropterin (R03504, EC 4.1.2.25). Catalysed by 7,8-dihydroneopterin aldolase/epimerase/oxygenase: folB (S70_14545).
8) 6-(Hydroxymethyl)-7,8-dihydropterin => 6-Hydroxymethyl-7,8-dihydropterin diphosphate. ATP + 6-(Hydroxymethyl)-7,8-dihydropterin <=> AMP + 6-Hydroxymethyl-7,8-dihydropterin diphosphate (R03503, EC 2.7.6.3). Catalysed by 2-amino-4-hydroxy-6-hydroxymethyldihydropteridine diphosphokinase: S70_05105.
9) From the product of step 7: 6-(Hydroxymethyl)-7,8-dihydropterin => Dihydropteroate. 6-(Hydroxymethyl)-7,8-dihydropterin + 4-Aminobenzoate <=> Dihydropteroate + H2O (R03066, EC 2.5.1.15). Catalysed by dihydropteroate synthase: folP (S70_12145).
10) From the product of step 8: 6-Hydroxymethyl-7,8-dihydropterin diphosphate => Dihydropteroate. 6-Hydroxymethyl-7,8-dihydropterin diphosphate + 4-Aminobenzoate <=> Diphosphate + Dihydropteroate (R03067, EC 2.5.1.15). Catalysed by dihydropteroate synthase: folP.
11) Dihydropteroate => Dihydrofolate. ATP + Dihydropteroate + L-Glutamate <=> ADP + Orthophosphate + Dihydrofolate (R02237, EC 6.3.2.12, 6.3.2.17). Catalysed by dihydrofolate synthase / folylpolyglutamate synthase: S70_02520.
12) Dihydrofolate <=> Tetrahydrofolate. Tetrahydrofolate + NAD+ <=> Dihydrofolate + NADH + H+ (R00936, EC 1.5.1.3). Catalysed by dihydrofolate reductase: folA (S70_14770). Alternatively: Tetrahydrofolate + NADP+ <=> Dihydrofolate + NADPH + H+ (R00939, EC 1.5.1.3). Catalysed by dihydrofolate reductase: folA.

## Thiamine biosynthesis, prokaryotes, AIR (+ DXP/tyrosine) => TMP/TPP (module M00127, complete in this genome)
1) Sulfur-carrier protein => Adenylyl-[sulfur-carrier protein]. Sulfur-carrier protein + ATP <=> Adenylyl-[sulfur-carrier protein] + Diphosphate (R07459, EC 2.7.7.73). Catalysed by sulfur carrier protein ThiS adenylyltransferase: S70_08570.
2) Adenylyl-[sulfur-carrier protein] => Thiocarboxy-[sulfur-carrier protein]. [Enzyme]-S-sulfanylcysteine + Adenylyl-[sulfur-carrier protein] + Reduced acceptor <=> AMP + Thiocarboxy-[sulfur-carrier protein] + [Enzyme]-cysteine + Acceptor (R07461, EC 2.8.1.4). Catalysed by tRNA uracil 4-sulfurtransferase: S70_06850.
3) New starting compound: L-Tyrosine => Iminoglycine. L-Tyrosine + S-Adenosyl-L-methionine + Reduced acceptor <=> Iminoglycine + 4-Cresol + 5'-Deoxyadenosine + L-Methionine + Acceptor (R10246, EC 4.1.99.19). Catalysed by 2-iminoacetate synthase: thiH (S70_08585).
4) 1-Deoxy-D-xylulose 5-phosphate + Iminoglycine + Thiocarboxy-[sulfur-carrier protein] => 2-[(2R,5Z)-2-Carboxy-4-methylthiazol-5(2H)-ylidene]ethyl phosphate. 1-Deoxy-D-xylulose 5-phosphate + Iminoglycine + Thiocarboxy-[sulfur-carrier protein] <=> 2-[(2R,5Z)-2-Carboxy-4-methylthiazol-5(2H)-ylidene]ethyl phosphate + Sulfur-carrier protein + 2 H2O (R10247, EC 2.8.1.10). Catalysed by thiazole synthase: S70_08580.
5) 2-[(2R,5Z)-2-Carboxy-4-methylthiazol-5(2H)-ylidene]ethyl phosphate => 2-(2-Carboxy-4-methylthiazol-5-yl)ethyl phosphate. Reaction R09977. No gene is listed for this step.
6) New starting compound: Aminoimidazole ribotide => 4-Amino-2-methyl-5-(phosphooxymethyl)pyrimidine. Aminoimidazole ribotide + S-Adenosyl-L-methionine <=> 4-Amino-2-methyl-5-(phosphooxymethyl)pyrimidine + 5'-Deoxyadenosine + L-Methionine + Formate + CO (R03472, EC 4.1.99.17). Catalysed by phosphomethylpyrimidine synthase: S70_08560.
7) 4-Amino-2-methyl-5-(phosphooxymethyl)pyrimidine => 4-Amino-5-hydroxymethyl-2-methylpyrimidine diphosphate. ATP + 4-Amino-2-methyl-5-(phosphooxymethyl)pyrimidine <=> ADP + 4-Amino-5-hydroxymethyl-2-methylpyrimidine diphosphate (R04509, EC 2.7.4.7). Catalysed by hydroxymethylpyrimidine/phosphomethylpyrimidine kinase: S70_01300.
8) 4-Amino-5-hydroxymethyl-2-methylpyrimidine diphosphate + 2-(2-Carboxy-4-methylthiazol-5-yl)ethyl phosphate => Thiamin monophosphate. 4-Amino-5-hydroxymethyl-2-methylpyrimidine diphosphate + 2-(2-Carboxy-4-methylthiazol-5-yl)ethyl phosphate <=> Thiamin monophosphate + Diphosphate + CO2 (R10712, EC 2.5.1.3). Catalysed by thiamine-phosphate pyrophosphorylase: S70_08565.
9) Thiamin monophosphate => Thiamin diphosphate. ATP + Thiamin monophosphate <=> ADP + Thiamin diphosphate (R00617, EC 2.7.4.16). Catalysed by thiamine-monophosphate kinase: S70_06870.

## Siroheme biosynthesis, glutamyl-tRNA => siroheme (module M00846, complete in this genome)
1) L-Glutamyl-tRNA(Glu) => (S)-4-Amino-5-oxopentanoate. Reaction R04109 (hemA), as in step 2 of module M00121.
2) (S)-4-Amino-5-oxopentanoate => 5-Aminolevulinate. Reaction R02272 (S70_05065), as in step 3 of module M00121.
3) 5-Aminolevulinate => Porphobilinogen. Reaction R00036 (S70_00440), as in step 4 of module M00121.
4) Porphobilinogen => Hydroxymethylbilane. Reaction R00084 (hemC), as in step 5 of module M00121.
5) Hydroxymethylbilane => Uroporphyrinogen III. Reaction R03165 (S70_11725), as in step 6 of module M00121.
6) Uroporphyrinogen III => Precorrin 2. 2 S-Adenosyl-L-methionine + Uroporphyrinogen III <=> 2 S-Adenosyl-L-homocysteine + Precorrin 2 (R03194, EC 2.1.1.107). Catalysed by uroporphyrin-III C-methyltransferase / precorrin-2 dehydrogenase / sirohydrochlorin ferrochelatase: S70_05655; uroporphyrin-III C-methyltransferase: S70_11720.
7) Precorrin 2 => Sirohydrochlorin. Precorrin 2 + NAD+ <=> Sirohydrochlorin + NADH + H+ (R03947, EC 1.3.1.76). Catalysed by uroporphyrin-III C-methyltransferase / precorrin-2 dehydrogenase / sirohydrochlorin ferrochelatase: S70_05655.
8) Sirohydrochlorin => Siroheme. Siroheme + 2 H+ <=> Fe2+ + Sirohydrochlorin (R02864, EC 4.99.1.4). Catalysed by uroporphyrin-III C-methyltransferase / precorrin-2 dehydrogenase / sirohydrochlorin ferrochelatase: S70_05655.

## Ubiquinone biosynthesis, O2-independent, prokaryotes, chorismate (+ polyprenyl-PP) => ubiquinol (module M00989, complete in this genome)
1) Chorismate <=> 4-Hydroxybenzoate. Reaction R01302 (ubiC), as in step 1 of module M00117.
2) 4-Hydroxybenzoate + all-trans-Polyprenyl diphosphate => 4-Hydroxy-3-polyprenylbenzoate. Reaction R05000 (ubiA), as in step 2 of module M00117.
3) 4-Hydroxy-3-polyprenylbenzoate => 2-Polyprenylphenol. Reaction R04985 (S70_07710, S70_02495), as in step 3 of module M00117.
4) 2-Polyprenylphenol => 2-Polyprenyl-6-hydroxyphenol. 2-Polyprenylphenol + Prephenate + Acceptor <=> 2-Polyprenyl-6-hydroxyphenol + Phenylpyruvate + CO2 + Reduced acceptor (R13439, EC 1.97.1.15). Catalysed by 2-(all-trans-polyprenyl)phenol 6-hydroxylase (prephenate) UbiU: S70_12255; 2-(all-trans-polyprenyl)phenol 6-hydroxylase (prephenate) UbiV: S70_12250.
5) 2-Polyprenyl-6-hydroxyphenol => 2-Polyprenyl-6-methoxyphenol. Reaction R08769 (S70_02260), as in step 5 of module M00117.
6) 2-Polyprenyl-6-methoxyphenol => 2-Methoxy-6-all-trans-polyprenyl-1,4-benzoquinol. 2-Polyprenyl-6-methoxyphenol + Prephenate + Acceptor <=> 2-Methoxy-6-all-trans-polyprenyl-1,4-benzoquinol + Phenylpyruvate + CO2 + Reduced acceptor (R13440, EC 1.97.1.15). Catalysed by 2-(all-trans-polyprenyl)phenol 6-hydroxylase (prephenate) UbiU: S70_12255; 2-(all-trans-polyprenyl)phenol 6-hydroxylase (prephenate) UbiV: S70_12250.
7) 2-Methoxy-6-all-trans-polyprenyl-1,4-benzoquinol => 5-Methoxy-2-methyl-3-(all-trans-polyprenyl)benzene-1,4-diol. Reaction R09737 (S70_07750), as in step 7 of module M00117.
